EMBL GEMs Erythrobacter litoralis DSM 8509: Methylglyoxal Metabolism
Organism: Erythrobacter litoralis DSM 8509
5 reactions and 5 genes.
The model file names no subsystems; reactions are grouped by the subsystem or pathway that their identifiers have in BiGG, VMH, KEGG or MetaCyc, so a group may be only a fragment of its pathway.

- Dihydroxyacetone phosphate => Methylglyoxal + Phosphate in the cytosol. Methylglyoxal synthase (EC 4.2.3.3), spontaneous (no gene).
- H+ + Methylglyoxal + NADPH => Acetol + NADP+ in the cytosol. Aldose reductase (methylglyoxal) (EC 1.1.1.-), encoded by WP_034904357.1.
- H+ + Methylglyoxal + NADPH => L-Lactaldehyde + NADP+ in the cytosol. L-Lactaldehyde:NADP+ 1-oxidoreductase (EC 1.2.1.49), encoded by WP_034901064.1.
- Reduced glutathione + Methylglyoxal => (R)-S-Lactoylglutathione in the cytosol. Lactoylglutathione lyase (EC 4.4.1.5), encoded by WP_034903306.1.
- H2O + (R)-S-Lactoylglutathione => Reduced glutathione + H+ + D-Lactate in the cytosol. Hydroxyacylglutathione hydrolase (EC 3.1.2.6), encoded by WP_034903050.1 or WP_034903133.1.

Genes: WP_034904357.1, WP_034903050.1, WP_034903133.1, WP_034901064.1, WP_034903306.1